Cardiolipin Biosynthesis CL(a-13:0/i-14:0/i-14:0/i-22:0)[rac] (SMP0499065, PW524360)

Organism: Mus musculus
Category: Metabolite Pathway / Metabolic
Propagated by homology from PW398291

Reactions among these elements
1. Dihydroxyacetone phosphate + NADH => Glycerol 3-phosphate + NAD; catalyst: Glycerol-3-phosphate dehydrogenase [NAD(+)], cytoplasmic (Gpd1)
2. Anteisotridecanoyl-CoA + Glycerol 3-phosphate => Coenzyme A + LysoPA(a-13:0/0:0); catalyst: Glycerol-3-phosphate acyltransferase
3. LysoPA(a-13:0/0:0) + Isotetradecanoyl-CoA => PA(a-13:0/i-14:0) + Coenzyme A; catalyst: 1-Acyl-sn-glycerol-3-phosphate acyltransferase epsilon
4. Cytidine triphosphate + PA(a-13:0/i-14:0) => Pyrophosphate + CDP-DG(a-13:0/i-14:0); catalyst: Phosphatidate cytidylyltransferase 2
5. CDP-DG(a-13:0/i-14:0) + Glycerol 3-phosphate => PGP(a-13:0/i-14:0) + Cytidine monophosphate; catalyst: CDP-diacylglycerol--glycerol-3-phosphate 3-phosphatidyltransferase, mitochondrial

Proteins
Glycerol-3-phosphate dehydrogenase [NAD(+)], cytoplasmic (Gpd1, P13707); Glycerol-3-phosphate dehydrogenase [NAD(+)], cytoplasmic (Gpd1, Q5DTS5); 1-Acyl-sn-glycerol-3-phosphate acyltransferase epsilon (Agpat5, Q9D1E8); 1-acyl-sn-glycerol-3-phosphate acyltransferase epsilon (Agpat5, Q8CGN6); Phosphatidate cytidylyltransferase 2 (Cds2, Q99L43); Phosphatidate cytidylyltransferase 2 (Cds2, Q6NSU1); CDP-diacylglycerol--glycerol-3-phosphate 3-phosphatidyltransferase, mitochondrial (Pgs1, Q8BHF7); CDP-diacylglycerol--glycerol-3-phosphate 3-phosphatidyltransferase, mitochondrial (Pgs1, Q8R4R7); Phosphatidylglycerophosphatase and protein-tyrosine phosphatase 1 (Ptpmt1, Q66GT5); Phosphatidylglycerophosphatase and protein-tyrosine phosphatase 1 (Ptpmt1, Q9D622); Glycerol-3-phosphate acyltransferase; Cardiolipin synthase

Genes in the diagram
Gpam, Crls1

Metabolites
Anteisotridecanoyl-CoA; CDP-DG(a-13:0/i-14:0); CDP-DG(i-14:0/i-22:0); Coenzyme A; Cytidine monophosphate; Cytidine triphosphate; Dihydroxyacetone phosphate; Glycerol 3-phosphate; Hydrogen Ion; Isotetradecanoyl-CoA; LysoPA(a-13:0/0:0); NAD; NADH; PA(a-13:0/i-14:0); PG(16:0/16:0); PGP(a-13:0/i-14:0); Phosphate; Pyrophosphate; Water

Summary
Cardiolipin (CL) is an important component of the inner mitochondrial membrane where it constitutes about 20% of the total lipid composition. It is essential for the optimal function of numerous enzymes that are involved in mitochondrial energy metabolism (Wikipedia). Cardiolipin biosynthesis occurs mainly in the mitochondria, but there also exists an alternative synthesis route for CDP-diacylglycerol that takes place in the endoplasmic reticulum. This second route may supplement this pathway. All membrane-localized enzymes are coloured dark green in the image. First, dihydroxyacetone phosphate (or glycerone phosphate) from glycolysis is used by the cytosolic enzyme glycerol-3-phosphate dehydrogenase [NAD(+)] to synthesize sn-glycerol 3-phosphate. Second, the mitochondrial outer membrane enzyme glycerol-3-phosphate acyltransferase esterifies an acyl-group to the sn-1 position of sn-glycerol 3-phosphate to form 1-acyl-sn-glycerol 3-phosphate (lysophosphatidic acid or LPA). Third, the enzyme 1-acyl-sn-glycerol-3-phosphate acyltransferase converts LPA into phosphatidic acid (PA or 1,2-diacyl-sn-glycerol 3-phosphate) by esterifying an acyl-group to the sn-2 position of the glycerol backbone. PA is then transferred to the inner mitochondrial membrane to continue cardiolipin synthesis. Fourth, magnesium-dependent phosphatidate cytidylyltransferase catalyzes the conversion of PA into CDP-diacylglycerol. Fifth, CDP-diacylglycerol--glycerol-3-phosphate 3-phosphatidyltransferase synthesizes phosphatidylglycerophosphate (PGP). Sixth, phosphatidylglycerophosphatase and protein-tyrosine phosphatase dephosphorylates PGP to form phosphatidylglycerol (PG). Last, cardiolipin synthase catalyzes the synthesis of cardiolipin by transferring a phosphatidyl group from a second CDP-diacylglycerol to PG. It requires a divalent metal cation cofactor.

References
PMID 3027100, PMID 3755721, PMID 3015943, PMID 1721057, PMID 16682971, PMID 16141072